Folate biosynthesis in Lacticaseibacillus rhamnosus LRHMDP2
Subsystem of Lactobacillus rhamnosus LRHMDP2 (Tjmoutinho/Lactobacillus), a genome-scale metabolic model of Lacticaseibacillus rhamnosus LRHMDP2. It holds 4 reactions and 2 genes.
The model file names no subsystems; reactions are grouped by the subsystem or pathway that their identifiers have in BiGG, VMH, KEGG or MetaCyc, so a group may be only a fragment of its pathway.

- NADH + H+ + Dihydrobiopterin <=> NAD + Tetrahydrobiopterin in the cytosol. 5,6,7,8-tetrahydrobiopterin:NAD+ oxidoreductase (EC 1.5.1.34, 1.6.99.7), encoded by 1203258_._5_._peg_._2419.
- NADPH + H+ + Dihydrobiopterin <=> NADP + Tetrahydrobiopterin in the cytosol. 5,6,7,8-tetrahydrobiopterin:NADP+ oxidoreductase (EC 1.5.1.34), encoded by 1203258_._5_._peg_._2419.
- ATP + L-Glutamate + Dihydropteroate => ADP + Phosphate + H+ + Dihydrofolate in the cytosol. 7,8-dihydropteroate:L-glutamate ligase (ADP-forming) (EC 6.3.2.12, 6.3.2.17), encoded by 1203258_._5_._peg_._1144 and 1203258_._5_._peg_._1144.
- ATP + L-Glutamate + Tetrahydrofolate => ADP + Phosphate + H+ + THF-L-glutamate in the cytosol. Tetrahydrofolate:L-glutamate gamma-ligase (ADP-forming) (EC 6.3.2.17), encoded by 1203258_._5_._peg_._1144 and 1203258_._5_._peg_._1144.

Genes: 1203258_._5_._peg_._2419, 1203258_._5_._peg_._1144